Path2Models BMID000000141793: Folate biosynthesis
Organism: Lactobacillus delbrueckii subsp. bulgaricus (strain ND02)
12 reactions and 5 genes.
The model assigns no subsystems; reactions are grouped by the KEGG pathway of their KEGG reaction, so a group may be only a fragment of its pathway. Arrows are two-way because the pipeline did not curate directions.

reaction | equation | compartment | EC | gene rule | PMID
dihydrofolate:NAD+ oxidoreductase | H(+) + NADH(2-) + folate <-> dihydrofolate(2-) + NAD(+) | intracellular | 1.5.1.3 | LDBND_0725 | -
5,6,7,8-tetrahydrofolate:NAD+ oxidoreductase | H(+) + NADH(2-) + dihydrofolate(2-) <-> (6S)-5,6,7,8-tetrahydrofolate + NAD(+) | intracellular | 1.5.1.3 | LDBND_0725 | -
5,6,7,8-tetrahydrofolate:NAD+ oxidoreductase | 2 H(+) + 2 NADH(2-) + folate <-> (6S)-5,6,7,8-tetrahydrofolate + 2 NAD(+) | intracellular | 1.5.1.3 | LDBND_0725 | -
5,6,7,8-tetrahydrofolate:NADP+ oxidoreductase | H(+) + dihydrofolate(2-) + NADPH <-> NADP(+) + (6S)-5,6,7,8-tetrahydrofolate | intracellular | 1.5.1.3 | LDBND_0725 | -
dihydrofolate:NADP+ oxidoreductase | H(+) + NADPH + folate <-> dihydrofolate(2-) + NADP(+) | intracellular | 1.5.1.3 | LDBND_0725 | -
7,8-dihydropteroate:L-glutamate ligase (ADP-forming) | H(+) + dihydrofolate(2-) + ADP + phosphate <-> ATP + L-glutamate + 7,8-dihydropteroate | intracellular | 6.3.2.12, 6.3.2.17 | LDBND_0662 or LDBND_0876 | -
2-amino-4-hydroxy-6-hydroxymethyl-7,8-dihydropteridine-diphosphate:4-aminobenzoate 2-amino-4-hydroxydihydropteridine-6-methenyltransferase | 2-Amino-4-hydroxy-6-hydroxymethyl-7,8-dihydropteridine diphosphate + 4-aminobenzoate <-> diphosphate(3-) + 7,8-dihydropteroate | intracellular | 2.5.1.15 | LDBND_0877 | -
2-amino-4-hydroxy-6-hydroxymethyl-7,8-dihydropteridine:4-aminobenzoate 2-amino-4-hydroxydihydropteridine-6-methenyltransferase | H2O + 7,8-dihydropteroate <-> 4-aminobenzoate + 2-amino-6-(hydroxymethyl)-7,8-dihydropteridin-4-ol | intracellular | 2.5.1.15 | LDBND_0877 | -
2-amino-4-hydroxy-6-(D-erythro-1,2,3-trihydroxypropyl)-7,8-dihydropteridine glycolaldehyde-lyase | 7,8-dihydroneopterin <-> glycolaldehyde + 2-amino-6-(hydroxymethyl)-7,8-dihydropteridin-4-ol | intracellular | 4.1.2.25 | LDBND_0874 | -
Tetrahydrofolyl-[Glu](n):L-glutamate gamma-ligase (ADP-forming) | Tetrahydrofolyl-[Glu](n) + ATP + L-glutamate <-> Tetrahydrofolyl-[Glu](n) + ADP + phosphate | intracellular | 6.3.2.17 | LDBND_0662 or LDBND_0876 | -
Tetrahydrofolate:L-glutamate gamma-ligase (ADP-forming) | ATP + (6S)-5,6,7,8-tetrahydrofolate + L-glutamate <-> a tetrahydrofolate-glutamate + ADP + phosphate | intracellular | 6.3.2.17 | LDBND_0662 or LDBND_0876 | -
5,6,7,8-tetrahydrofolate:NADP+ oxidoreductase | 2 H(+) + 2 NADPH + folate <-> 2 NADP(+) + (6S)-5,6,7,8-tetrahydrofolate | intracellular | 1.5.1.3 | LDBND_0725 | -